A KEGG organism pathway
Organism: Escherichia coli O104:H4 2009EL-2071 (EAEC) (Prokaryotes > Bacteria > Enterobacteria > Escherichia)
Derived from the reference map by orthology, which does not show that the pathway is active here.

Reactions:
- L-Aspartate => L-Asparagine. ATP + L-Aspartate + Ammonia <=> AMP + Diphosphate + L-Asparagine (R00483, EC 6.3.1.1). Catalysed by aspartate--ammonia ligase: O3O_00240.
- L-Asparagine => L-Aspartate. L-Asparagine + H2O <=> L-Aspartate + Ammonia (R00485, EC 3.5.1.1). Catalysed by L-asparaginase: ansA (O3O_14500), ansB (O3O_20985); L-asparaginase / beta-aspartyl-peptidase: O3O_08085.
- 3-Cyano-L-alanine => gamma-Glutamyl-beta-cyanoalanine. 3-Cyano-L-alanine + L-Glutamate <=> gamma-Glutamyl-beta-cyanoalanine + H2O (R03970, EC 2.3.2.2). Catalysed by gamma-glutamyltranspeptidase / glutathione hydrolase: ggt (O3O_23820).
- 3-Aminopropiononitrile => gamma-Glutamyl-beta-aminopropiononitrile. 3-Aminopropiononitrile + L-Glutamate <=> gamma-Glutamyl-beta-aminopropiononitrile + H2O (R03971, EC 2.3.2.2). Catalysed by gamma-glutamyltranspeptidase / glutathione hydrolase: ggt.
- Dhurrin => (S)-4-Hydroxymandelonitrile. Dhurrin + H2O <=> (S)-4-Hydroxymandelonitrile + beta-D-Glucose (R10035, EC 3.2.1.21). Catalysed by beta-glucosidase: O3O_16850.
- Glycine <=> L-Serine. 5,10-Methylenetetrahydrofolate + Glycine + H2O <=> Tetrahydrofolate + L-Serine (R00945, EC 2.1.2.1). Catalysed by glycine hydroxymethyltransferase: glyA (O3O_18990).
- Prunasin => Mandelonitrile. Prunasin + H2O <=> Mandelonitrile + D-Glucose (R02558, EC 3.2.1.21). Catalysed by beta-glucosidase: O3O_16850.
- Amygdalin => Prunasin. Prunasin + D-Glucose <=> Amygdalin + H2O (R02985, EC 3.2.1.21). Catalysed by beta-glucosidase: O3O_16850.
- Lotaustralin => (2R)-2-Hydroxy-2-methylbutanenitrile. Lotaustralin + H2O <=> (2R)-2-Hydroxy-2-methylbutanenitrile + beta-D-Glucose (R10039, EC 3.2.1.21). Catalysed by beta-glucosidase: O3O_16850.
- Linamarin => Acetone cyanohydrin. Linamarin + H2O <=> Acetone cyanohydrin + beta-D-Glucose (R10040, EC 3.2.1.21). Catalysed by beta-glucosidase: O3O_16850.

This pathway is Cyanoamino acid metabolism - Escherichia coli O104:H4 2009EL-2071 (EAEC).
KEGG pathway eso00460
Class: Metabolism > Metabolism of other amino acids
